# Biosynthesis of nucleotide sugars - Borreliella burgdorferi ZS7
KEGG pathway bbz01250
Organism: Borreliella burgdorferi ZS7 (Prokaryotes > Bacteria > Spirochaetota > Borreliella)
Genes are placed on KEGG's reference pathway by orthology. The organism may not use every step.
Class: Pathway map

## UDP-Glc biosynthesis, Glc => UDP-Glc (module M00549, partly present)
1. alpha-D-Glucose => alpha-D-Glucose 6-phosphate. Reaction R01786 or R02189. No gene is listed for this step.
2. alpha-D-Glucose 6-phosphate => D-Glucose 1-phosphate. D-Glucose 1-phosphate <=> alpha-D-Glucose 6-phosphate (R00959, EC 5.4.2.2). Catalysed by phosphoglucomutase: BbuZS7_0004.
3. D-Glucose 1-phosphate => UDP-glucose. UTP + D-Glucose 1-phosphate <=> Diphosphate + UDP-glucose (R00289, EC 2.7.7.9). Catalysed by UTP--glucose-1-phosphate uridylyltransferase: BbuZS7_0003, galU (BbuZS7_0210).

## GDP-Man biosynthesis, Fru-6P => GDP-Man (module M01000, partly present)
1. D-Fructose 6-phosphate <=> D-Mannose 6-phosphate. D-Mannose 6-phosphate <=> D-Fructose 6-phosphate (R00772, EC 5.3.1.8). Catalysed by mannose-6-phosphate isomerase: manA (BbuZS7_0410).
2. D-Mannose 6-phosphate <=> D-Mannose 1-phosphate (R01818, EC 5.4.2.8). Catalysed by phosphomannomutase: BbuZS7_0864.
3. D-Mannose 1-phosphate => GDP-mannose. Reaction R00885. No gene is listed for this step.

## Further reactions
- UDP-N-acetyl-alpha-D-glucosamine => UDP-N-acetyl-3-(1-carboxyvinyl)-D-glucosamine. Phosphoenolpyruvate + UDP-N-acetyl-alpha-D-glucosamine <=> UDP-N-acetyl-3-(1-carboxyvinyl)-D-glucosamine + Orthophosphate (R00660, EC 2.5.1.7). Catalysed by UDP-N-acetylglucosamine 1-carboxyvinyltransferase: murA (BbuZS7_0484).
- UDP-N-acetyl-3-(1-carboxyvinyl)-D-glucosamine => UDP-N-acetylmuramate. UDP-N-acetylmuramate + NAD+ <=> UDP-N-acetyl-3-(1-carboxyvinyl)-D-glucosamine + NADH + H+ (R03191, EC 1.3.1.98). Catalysed by UDP-N-acetylmuramate dehydrogenase: murB (BbuZS7_0612).
- UDP-N-acetyl-3-(1-carboxyvinyl)-D-glucosamine => UDP-N-acetylmuramate. UDP-N-acetylmuramate + NADP+ <=> UDP-N-acetyl-3-(1-carboxyvinyl)-D-glucosamine + NADPH + H+ (R03192, EC 1.3.1.98). Catalysed by UDP-N-acetylmuramate dehydrogenase: murB.
- UDP-glucuronate <=> UDP-D-galacturonate (R01385, EC 5.1.3.6). Catalysed by UDP-glucuronate 4-epimerase: BbuZS7_0450.
- alpha-D-Glucose 6-phosphate <=> D-Fructose 6-phosphate (R13199, EC 5.3.1.9). Catalysed by glucose-6-phosphate isomerase: pgi (BbuZS7_0755).
